Valine, leucine, and isoleucine metabolism in Pantoea agglomerans 299R
Subsystem of AGORA2 Pantoea agglomerans 299R, a genome-scale metabolic model of Pantoea agglomerans 299R, version 2.01. It holds 20 reactions and 19 genes.
Reactions are grouped by the subsystem they have in other AGORA2 strains.

reaction | equation | compartment | EC | gene rule | PMID
ACOADH2: acyl-CoA dehydrogenase (Isobutiryl-CoA) | 2 isobutyryl-CoA(4-) + O2 -> 2 2-Methylprop-2-enoyl-CoA + 2 H2O | cytoplasm | 1.3.8.1 | F385_RS08935 | -
HIBD: 3 hydroxyisobutyrate dehydrogenase | 3-hydroxy-2-methylpropanoate + NAD+ -> 2-methyl-3-oxopropanoate + H+ + NADH | cytoplasm | 1.1.1.31 | F385_RS15460 or F385_RS05470 or F385_RS17800 | -
MMSAD1: methylmalonate-semialdehyde dehydrogenase | 2-methyl-3-oxopropanoate + CoA + NAD+ -> CO2 + NADH + Propanoyl-CoA | cytoplasm | 1.2.1.27 | F385_RS11800 | -
ILETA: Isoleucine Transaminase | 2-Oxoglutarate + L-isoleucine <-> 3-methyl-2-oxopentanoate + L-glutamate | cytoplasm | 2.6.1.42 | F385_RS10400 | -
OIVD3: 2-oxoisovalerate dehydrogenase (acylating; 3-methyl-2-oxopentanoate) | 3-methyl-2-oxopentanoate + CoA + NAD+ -> 2-methylbutanoyl-CoA(4-) + CO2 + NADH | cytoplasm | 1.2.1.25 | - | -
ACOAD20: (S)-2-methylbutanoyl-CoA:oxygen 2,3-oxidoreductase | 2 2-methylbutanoyl-CoA(4-) + O2 -> 2 2-methylcrotonoyl-CoA(4-) + 2 H2O | cytoplasm | 1.3.8.1 | F385_RS08935 | -
LEUTA: Leucine Transaminase | 2-Oxoglutarate + L-leucine <-> 4-methyl-2-oxopentanoate + L-glutamate | cytoplasm | 2.6.1.42, 2.6.1.6, 2.6.1.67 | F385_RS10400 | -
OIVD1r: 2-oxoisovalerate dehydrogenase (acylating; 4-methyl-2-oxopentaoate) | 4-methyl-2-oxopentanoate + CoA + NAD+ <-> CO2 + Isovaleryl-CoA + NADH | cytoplasm | 1.2.1.25 | - | -
VALTA: Valine Transaminase | 2-Oxoglutarate + L-valine <-> 3-methyl-2-oxobutanoate + L-glutamate | cytoplasm | 2.6.1.42, 2.6.1.6 | F385_RS10400 | -
3MOBS: 3-methyl-2-oxobutanoate synthase | 3-Carboxy-3-hydroxy-4-methylpentanoate + CoA + H+ <-> 3-methyl-2-oxobutanoate + Acetyl-CoA + H2O | cytoplasm | 2.3.3.13, 4.1.3.12 | F385_RS15470 or F385_RS19045 | -
VPAMTr: Valine-pyruvate aminotransferase, reversible | Pyruvate + L-valine <-> 3-methyl-2-oxobutanoate + L-alanine | cytoplasm | 2.6.1.66 | F385_RS03900 | -
IPMDr: 3-isopropylmalate dehydrogenase (EC 1.1.1.85) | 3-Carboxy-2-hydroxy-4-methylpentanoate + NAD+ <-> 3-Carboxy-4-methyl-2-oxopentanoate + H+ + NADH | cytoplasm | 1.1.1.85 | F385_RS19050 | -
IPPMIa: 3-isopropylmalate dehydratase | 3-Carboxy-2-hydroxy-4-methylpentanoate <-> 2-Isopropylmaleate + H2O | cytoplasm | 4.2.1.33 | F385_RS19060 or F385_RS19055 or (F385_RS19060 and F385_RS19055) | -
IPPMIb: 2-isopropylmalate hydratase | 2-Isopropylmaleate + H2O <-> 3-Carboxy-3-hydroxy-4-methylpentanoate | cytoplasm | 4.2.1.33 | F385_RS19060 or F385_RS19055 or (F385_RS19055 and F385_RS19060) | -
MACCOAT: 2-Methylacetyl-CoA thiolase | 2-methylacetoacetyl-CoA(4-) + CoA -> Acetyl-CoA + Propanoyl-CoA | cytoplasm | 2.3.1.16 | F385_RS05465 or F385_RS17805 | -
MMSAD3: methylmalonate-semialdehyde dehydrogenase (malonic semialdehyde) | CoA + 3-oxopropanoate + NAD+ -> Acetyl-CoA + CO2 + NADH | cytoplasm | 1.2.1.27 | F385_RS11800 | -
ACHBPL: (S)-2-Aceto-2-hydroxybutanoate pyruvate-lyase (carboxylating) | 2-Oxobutanoate + Hydroxy ethyl Thiamin diphosphate <-> (S)-2-Aceto-2-hydroxybutanoate + Thiamine diphosphate | cytoplasm | 2.2.1.6 | F385_RS19040 and F385_RS19035 | -
ACLS_a: pyruvatethiamin diphosphate acetaldehydetransferase | H+ + Pyruvate + Thiamine diphosphate -> CO2 + Hydroxy ethyl Thiamin diphosphate | cytoplasm | 2.2.1.6 | F385_RS02220 or (F385_RS19040 and F385_RS19035) or F385_RS07460 or F385_RS18860 | -
ACLS_b: 2-Acetolactate pyruvate-lyase (carboxylating) | (S)-2-Acetolactate + Thiamine diphosphate <-> Hydroxy ethyl Thiamin diphosphate + Pyruvate | cytoplasm | 2.2.1.6 | (F385_RS19035 and F385_RS19040) or F385_RS07460 | -
LPAMS: Lipoamide synthase | S-Acetyldihydrolipoamide + Thiamine diphosphate -> Hydroxy ethyl Thiamin diphosphate + lipoamide | cytoplasm | 1.2.4.1 | F385_RS18860 | -

Genes: F385_RS15470, F385_RS19045, F385_RS19040, F385_RS19035, F385_RS02220, F385_RS07460, F385_RS18860, F385_RS08935, F385_RS15460, F385_RS05470, F385_RS17800, F385_RS10400, F385_RS19050, F385_RS19060, F385_RS19055, F385_RS05465, F385_RS17805, F385_RS11800, F385_RS03900